Oscillatoria-nigro-viridis (paromita98/RECONSTRUCTION-OF-GENOME-SCALE-METABOLIC-MODEL): fatty acid beta-oxidation V (unsaturated, odd number, di-isomerase-dependent)
Organism: an organism or community that the file does not name
5 reactions.

1. acyl-CoA oxidase (octadecanoyl-CoA), peroxisomal (rxn09475_c0), EC 1.3.3.6
   H+ + O2 + strcoa -> H2O2 + (2E)-Octadecenoyl-CoA  (cytosol)

2. acyl-CoA oxidase (hexadecanoyl-CoA), peroxisomal (rxn09476_c0), EC 1.3.3.6
   O2 + Palmitoyl-CoA -> H2O2 + (2E)-Hexadecenoyl-CoA  (cytosol)

3. acyl-CoA oxidase (rxn09477_c0), EC 1.3.3.6
   O2 + Myristoyl-CoA -> H2O2 + (2E)-Tetradecenoyl-CoA  (cytosol)

4. acyl-CoA oxidase (dodecanoyl-CoA), peroxisomal (rxn09478_c0), EC 1.3.3.6
   O2 + Lauroyl-CoA -> H2O2 + (2E)-Dodecenoyl-CoA  (cytosol)

5. acyl-CoA oxidase (decanoyl-CoA), peroxisomal (rxn09479_c0), EC 1.3.3.6
   O2 + Decanoyl-CoA -> H2O2 + (2E)-Decenoyl-CoA  (cytosol)